One subsystem of AGORA 1.03 Clostridium sp. L2-50, a genome-scale metabolic model of Clostridium sp. L2-50: 11 reactions and 10 genes.

- ATP + 5-Phospho-alpha-D-ribose 1-diphosphate → Diphosphate + 1-(5-Phosphoribosyl)-ATP in the cytosol. ATP phosphoribosyltransferase (EC 2.4.2.17), encoded by 411489.7.peg.745 and 411489.7.peg.746.
- H2O + 1-(5-Phosphoribosyl)-ATP → H+ + Diphosphate + 1-(5-Phosphoribosyl)-AMP in the cytosol. phosphoribosyl-ATP pyrophosphatase (EC 3.6.1.31), encoded by 411489.7.peg.749.
- H2O + 1-(5-Phosphoribosyl)-AMP → 1-(5-Phosphoribosyl)-5-[(5-phosphoribosylamino)methylideneamino]imidazole-4-carboxamide in the cytosol. phosphoribosyl-AMP cyclohydrolase (EC 3.5.4.19), encoded by 411489.7.peg.749.
- 1-(5-Phosphoribosyl)-5-[(5-phosphoribosylamino)methylideneamino]imidazole-4-carboxamide ⇌ 5-[(5-phospho-1-deoxyribulos-1-ylamino)methylideneamino]-1-(5-phosphoribosyl)imidazole-4-carboxamide in the cytosol. 1-(5-phosphoribosyl)-5-[(5-phosphoribosylamino)methylideneamino)imidazole-4-carboxamide isomerase (EC 5.3.1.16), encoded by 411489.7.peg.487.
- L-glutamine + 5-[(5-phospho-1-deoxyribulos-1-ylamino)methylideneamino]-1-(5-phosphoribosyl)imidazole-4-carboxamide → 5-Amino-1-(5-Phospho-D-ribosyl)imidazole-4-carboxamide + D-erythro-1-(Imidazol-4-yl)glycerol 3-phosphate + L-glutamate(1-) + H+ in the cytosol. Imidazole-glycerol-3-phosphate synthase (EC 2.4.2.-, 4.1.3.-, 4.3.2.), encoded by 411489.7.peg.116 or 411489.7.peg.882.
- D-erythro-1-(Imidazol-4-yl)glycerol 3-phosphate → H2O + 3-(Imidazol-4-yl)-2-oxopropyl phosphate in the cytosol. imidazoleglycerol-phosphate dehydratase (EC 4.2.1.19), encoded by 411489.7.peg.748.
- 2-Oxoglutarate + L-Histidinol phosphate ⇌ L-glutamate(1-) + 3-(Imidazol-4-yl)-2-oxopropyl phosphate in the cytosol. Histidinol-phosphate aminotransferase (EC 2.6.1.9), encoded by 411489.7.peg.1361.
- H2O + L-Histidinol phosphate → L-Histidinol + phosphate in the cytosol. histidinol-phosphatase (EC 3.1.3.15), encoded by 411489.7.peg.675.
- H2O + L-Histidinol + 2 NAD+ → 3 H+ + L-histidine + 2 NADH in the cytosol. histidinol dehydrogenase (EC 1.1.1.23), encoded by 411489.7.peg.747.
- L-Histidinol + NAD+ ⇌ H+ + L-Histidinal + NADH in the cytosol. L-histidinol:NAD+ oxidoreductase, encoded by 411489.7.peg.747.
- H2O + L-Histidinal + NAD+ → 2 H+ + L-histidine + NADH in the cytosol. L-histidinal:NAD+ oxidoreductase, encoded by 411489.7.peg.747.

Genes: 411489.7.peg.745, 411489.7.peg.746, 411489.7.peg.747, 411489.7.peg.675, 411489.7.peg.1361, 411489.7.peg.116, 411489.7.peg.882, 411489.7.peg.748, 411489.7.peg.749, 411489.7.peg.487

Subsystem: Histidine metabolism